The Consensus Genome-Scale Metabolic Model of Yeast (SysBioChalmers/yeast-GEM): Inositol phosphate metabolism (part 1 of 2)
Organism: Saccharomyces cerevisiae S288C
213 reactions and 31 genes.

reaction | equation | compartment | EC | gene rule | PMID
4PP-IP5 depyrophosphorylation to IP6 | 4-diphospho-1D-myo-inositol pentakisphosphate + H2O -> H+ + myo-inositol hexakisphosphate + phosphate | cytoplasm | 2.7.4.21, 2.7.4.24, 3.6.1.52, 3.6.1.60 | VIP1 or DDP1 | 17412958
5-diphosphoinositol-1,2,3,4,6-pentakisphosphate diphosphohydrolase | 5-diphospho-1D-myo-inositol pentakisphosphate + H2O -> H+ + myo-inositol hexakisphosphate + phosphate | cytoplasm | 3.6.1.52, 3.6.1.60 | DDP1 | 10419486
5PP-IP5 pyrophosphorylation to 4,5-PP2-IP4 | 5-diphospho-1D-myo-inositol pentakisphosphate + 2 H+ + phosphate <-> 4,5-bis(diphospho)-1D-myo-inositol tetrakisphosphate + H2O | cytoplasm | 2.7.4.21, 2.7.4.24 | VIP1 | 17412958
5PP-IP5 pyrophosphorylation to 5,6-PP2-IP4 | 5-diphospho-1D-myo-inositol pentakisphosphate + 2 H+ + phosphate <-> 5,6-bis(diphospho)-1D-myo-inositol tetrakisphosphate + H2O | cytoplasm | 2.7.4.21, 2.7.4.24 | VIP1 | 17412958
diphosphoinositol-1,3,4,6-tetrakisphosphate diphosphohydrolase | 5,6-bis(diphospho)-1D-myo-inositol tetrakisphosphate + 3 H2O -> 3 H+ + myo-inositol 1,3,4,5,6-pentakisphosphate + 3 phosphate | cytoplasm | 3.6.1.52, 3.6.1.60 | DDP1 | 10419486
6PP-IP5 depyrophosphorylation to IP6 | 6-diphospho-1D-myo-inositol pentakisphosphate + H2O -> H+ + myo-inositol hexakisphosphate + phosphate | cytoplasm | 2.7.4.21, 2.7.4.24, 3.6.1.52, 3.6.1.60 | VIP1 or DDP1 | 17412958
myo-inositol-1-phosphate synthase | D-glucose 6-phosphate -> 1D-myo-inositol 1-phosphate | cytoplasm | 5.5.1.4 | INO1 | -
myo-inositol 1-phosphatase | 1D-myo-inositol 1-phosphate + H2O -> myo-inositol + phosphate | cytoplasm | 3.1.3.25 | INM2 or INM1 | 10844654
PI synthase (1-16:0, 2-16:1), ER membrane | CDP-diacylglycerol (1-16:0, 2-16:1) + myo-inositol -> 2 H+ + CMP + 1-phosphatidyl-1D-myo-inositol (1-16:0, 2-16:1) | endoplasmic reticulum membrane | 2.7.8.11 | PIS1 | 22345606
PI synthase (1-16:1, 2-16:1), ER membrane | CDP-diacylglycerol (1-16:1, 2-16:1) + myo-inositol -> 2 H+ + CMP + 1-phosphatidyl-1D-myo-inositol (1-16:1, 2-16:1) | endoplasmic reticulum membrane | 2.7.8.11 | PIS1 | 22345606
PI synthase (1-18:0, 2-16:1), ER membrane | CDP-diacylglycerol (1-18:0, 2-16:1) + myo-inositol -> 2 H+ + CMP + 1-phosphatidyl-1D-myo-inositol (1-18:0, 2-16:1) | endoplasmic reticulum membrane | 2.7.8.11 | PIS1 | 22345606
PI synthase (1-18:1, 2-16:1), ER membrane | CDP-diacylglycerol (1-18:1, 2-16:1) + myo-inositol -> 2 H+ + CMP + 1-phosphatidyl-1D-myo-inositol (1-18:1, 2-16:1) | endoplasmic reticulum membrane | 2.7.8.11 | PIS1 | 22345606
PI synthase (1-16:0, 2-18:1), ER membrane | CDP-diacylglycerol (1-16:0, 2-18:1) + myo-inositol -> 2 H+ + CMP + 1-phosphatidyl-1D-myo-inositol (1-16:0, 2-18:1) | endoplasmic reticulum membrane | 2.7.8.11 | PIS1 | 22345606
PI synthase (1-16:1, 2-18:1), ER membrane | CDP-diacylglycerol (1-16:1, 2-18:1) + myo-inositol -> 2 H+ + CMP + 1-phosphatidyl-1D-myo-inositol (1-16:1, 2-18:1) | endoplasmic reticulum membrane | 2.7.8.11 | PIS1 | 22345606
PI synthase (1-18:0, 2-18:1), ER membrane | CDP-diacylglycerol (1-18:0, 2-18:1) + myo-inositol -> 2 H+ + CMP + 1-phosphatidyl-1D-myo-inositol (1-18:0, 2-18:1) | endoplasmic reticulum membrane | 2.7.8.11 | PIS1 | 22345606
PI synthase (1-18:1, 2-18:1), ER membrane | CDP-diacylglycerol (1-18:1, 2-18:1) + myo-inositol -> 2 H+ + CMP + 1-phosphatidyl-1D-myo-inositol (1-18:1, 2-18:1) | endoplasmic reticulum membrane | 2.7.8.11 | PIS1 | 22345606
phosphatidylinositol 4-kinase (1-16:0, 2-16:1), vacuolar membrane | H+ + 1-phosphatidyl-1D-myo-inositol (1-16:0, 2-16:1) + ATP -> ADP + 1-phosphatidyl-1D-myo-inositol 4-phosphate (1-16:0, 2-16:1) | vacuolar membrane | 2.7.1.67 | LSB6 | 22345606
phosphatidylinositol 4-kinase (1-16:1, 2-16:1), vacuolar membrane | H+ + ATP + 1-phosphatidyl-1D-myo-inositol (1-16:1, 2-16:1) -> ADP + 1-phosphatidyl-1D-myo-inositol 4-phosphate (1-16:1, 2-16:1) | vacuolar membrane | 2.7.1.67 | LSB6 | 22345606
phosphatidylinositol 4-kinase (1-18:0, 2-16:1), vacuolar membrane | H+ + ATP + 1-phosphatidyl-1D-myo-inositol (1-18:0, 2-16:1) -> ADP + 1-phosphatidyl-1D-myo-inositol 4-phosphate (1-18:0, 2-16:1) | vacuolar membrane | 2.7.1.67 | LSB6 | 22345606
phosphatidylinositol 4-kinase (1-18:1, 2-16:1), vacuolar membrane | H+ + ATP + 1-phosphatidyl-1D-myo-inositol (1-18:1, 2-16:1) -> ADP + 1-phosphatidyl-1D-myo-inositol 4-phosphate (1-18:1, 2-16:1) | vacuolar membrane | 2.7.1.67 | LSB6 | 22345606
phosphatidylinositol 4-kinase (1-16:0, 2-18:1), vacuolar membrane | H+ + ATP + 1-phosphatidyl-1D-myo-inositol (1-16:0, 2-18:1) -> ADP + 1-phosphatidyl-1D-myo-inositol 4-phosphate (1-16:0, 2-18:1) | vacuolar membrane | 2.7.1.67 | LSB6 | 22345606
phosphatidylinositol 4-kinase (1-16:1, 2-18:1), vacuolar membrane | H+ + ATP + 1-phosphatidyl-1D-myo-inositol (1-16:1, 2-18:1) -> ADP + 1-phosphatidyl-1D-myo-inositol 4-phosphate (1-16:1, 2-18:1) | vacuolar membrane | 2.7.1.67 | LSB6 | 22345606
phosphatidylinositol 4-kinase (1-18:0, 2-18:1), vacuolar membrane | H+ + ATP + 1-phosphatidyl-1D-myo-inositol (1-18:0, 2-18:1) -> ADP + 1-phosphatidyl-1D-myo-inositol 4-phosphate (1-18:0, 2-18:1) | vacuolar membrane | 2.7.1.67 | LSB6 | 22345606
phosphatidylinositol 4-kinase (1-18:1, 2-18:1), vacuolar membrane | H+ + ATP + 1-phosphatidyl-1D-myo-inositol (1-18:1, 2-18:1) -> ADP + 1-phosphatidyl-1D-myo-inositol 4-phosphate (1-18:1, 2-18:1) | vacuolar membrane | 2.7.1.67 | LSB6 | 22345606
phosphatidylinositol 4-kinase (1-16:0, 2-16:1), nucleus | ATP + H+ + 1-phosphatidyl-1D-myo-inositol (1-16:0, 2-16:1) -> ADP + 1-phosphatidyl-1D-myo-inositol 4-phosphate (1-16:0, 2-16:1) | nucleus | 2.7.1.67 | PIK1 | 22345606
PI 4-P 5-kinase (1-16:0, 2-16:1), nucleus | ATP + H+ + 1-phosphatidyl-1D-myo-inositol 4-phosphate (1-16:0, 2-16:1) -> ADP + 1-phosphatidyl-1D-myo-inositol 4,5-bisphosphate (1-16:0, 2-16:1) | nucleus | 2.7.1.68 | MSS4 | 22345606
PI 4,5-P2 phospholipase C (1-16:0, 2-16:1), nucleus | H2O + 1-phosphatidyl-1D-myo-inositol 4,5-bisphosphate (1-16:0, 2-16:1) -> 1D-myo-inositol 1,4,5-trisphosphate + 6 H+ + diglyceride (1-16:0, 2-16:1) | nucleus | 3.1.4.11 | PLC1 | 17382260
inositol-1,4,5-triphosphate 6-kinase, nucleus | 1D-myo-inositol 1,4,5-trisphosphate + ATP -> 1D-myo-inositol 1,4,5,6-tetrakisphosphate + ADP + H+ | nucleus | 2.7.1.151 | ARG82 | 11956213
inositol-1,4,5,6- tetrakisphosphate 3-kinase, nucleus | 1D-myo-inositol 1,4,5,6-tetrakisphosphate + ATP -> ADP + H+ + myo-inositol 1,3,4,5,6-pentakisphosphate | nucleus | 2.7.1.151 | ARG82 | 11956213
inositol-1,3,4,5,6-pentakisphosphate 2-kinase | ATP + myo-inositol 1,3,4,5,6-pentakisphosphate -> ADP + H+ + myo-inositol hexakisphosphate | nucleus | 2.7.1.158 | IPK1 | 10960485
inositol-1,4,5-trisphosphate 3-kinase, nucleus | 1D-myo-inositol 1,4,5-trisphosphate + ATP -> 1D-myo-inositol 1,3,4,5-tetrakisphosphate + ADP + H+ | nucleus | 2.7.1.151 | ARG82 | 11956213
inositol-1,3,4,5-triphosphate 6-kinase, nucleus | 1D-myo-inositol 1,3,4,5-tetrakisphosphate + ATP -> ADP + H+ + myo-inositol 1,3,4,5,6-pentakisphosphate | nucleus | 2.7.1.151 | ARG82 | 11956213
phosphatidylinositol 4-kinase (1-16:1, 2-16:1), nucleus | ATP + H+ + 1-phosphatidyl-1D-myo-inositol (1-16:1, 2-16:1) -> ADP + 1-phosphatidyl-1D-myo-inositol 4-phosphate (1-16:1, 2-16:1) | nucleus | 2.7.1.67 | PIK1 | 22345606
PI 4-P 5-kinase (1-16:1, 2-16:1), nucleus | ATP + H+ + 1-phosphatidyl-1D-myo-inositol 4-phosphate (1-16:1, 2-16:1) -> ADP + 1-phosphatidyl-1D-myo-inositol 4,5-bisphosphate (1-16:1, 2-16:1) | nucleus | 2.7.1.68 | MSS4 | 22345606
PI 4,5-P2 phospholipase C (1-16:1, 2-16:1), nucleus | H2O + 1-phosphatidyl-1D-myo-inositol 4,5-bisphosphate (1-16:1, 2-16:1) -> 1D-myo-inositol 1,4,5-trisphosphate + 6 H+ + diglyceride (1-16:1, 2-16:1) | nucleus | 3.1.4.11 | PLC1 | 17382260
phosphatidylinositol 4-kinase (1-18:0, 2-16:1), nucleus | ATP + H+ + 1-phosphatidyl-1D-myo-inositol (1-18:0, 2-16:1) -> ADP + 1-phosphatidyl-1D-myo-inositol 4-phosphate (1-18:0, 2-16:1) | nucleus | 2.7.1.67 | PIK1 | 22345606
PI 4-P 5-kinase (1-18:0, 2-16:1), nucleus | ATP + H+ + 1-phosphatidyl-1D-myo-inositol 4-phosphate (1-18:0, 2-16:1) -> ADP + 1-phosphatidyl-1D-myo-inositol 4,5-bisphosphate (1-18:0, 2-16:1) | nucleus | 2.7.1.68 | MSS4 | 22345606
PI 4,5-P2 phospholipase C (1-18:0, 2-16:1), nucleus | H2O + 1-phosphatidyl-1D-myo-inositol 4,5-bisphosphate (1-18:0, 2-16:1) -> 1D-myo-inositol 1,4,5-trisphosphate + 6 H+ + diglyceride (1-18:0, 2-16:1) | nucleus | 3.1.4.11 | PLC1 | 17382260
phosphatidylinositol 4-kinase (1-18:1, 2-16:1), nucleus | ATP + H+ + 1-phosphatidyl-1D-myo-inositol (1-18:1, 2-16:1) -> ADP + 1-phosphatidyl-1D-myo-inositol 4-phosphate (1-18:1, 2-16:1) | nucleus | 2.7.1.67 | PIK1 | 22345606
PI 4-P 5-kinase (1-18:1, 2-16:1), nucleus | ATP + H+ + 1-phosphatidyl-1D-myo-inositol 4-phosphate (1-18:1, 2-16:1) -> ADP + 1-phosphatidyl-1D-myo-inositol 4,5-bisphosphate (1-18:1, 2-16:1) | nucleus | 2.7.1.68 | MSS4 | 22345606
PI 4,5-P2 phospholipase C (1-18:1, 2-16:1), nucleus | H2O + 1-phosphatidyl-1D-myo-inositol 4,5-bisphosphate (1-18:1, 2-16:1) -> 1D-myo-inositol 1,4,5-trisphosphate + 6 H+ + diglyceride (1-18:1, 2-16:1) | nucleus | 3.1.4.11 | PLC1 | 17382260
phosphatidylinositol 4-kinase (1-16:0, 2-18:1), nucleus | ATP + H+ + 1-phosphatidyl-1D-myo-inositol (1-16:0, 2-18:1) -> ADP + 1-phosphatidyl-1D-myo-inositol 4-phosphate (1-16:0, 2-18:1) | nucleus | 2.7.1.67 | PIK1 | 22345606
PI 4-P 5-kinase (1-16:0, 2-18:1), nucleus | ATP + H+ + 1-phosphatidyl-1D-myo-inositol 4-phosphate (1-16:0, 2-18:1) -> ADP + 1-phosphatidyl-1D-myo-inositol 4,5-bisphosphate (1-16:0, 2-18:1) | nucleus | 2.7.1.68 | MSS4 | 22345606
PI 4,5-P2 phospholipase C (1-16:0, 2-18:1), nucleus | H2O + 1-phosphatidyl-1D-myo-inositol 4,5-bisphosphate (1-16:0, 2-18:1) -> 1D-myo-inositol 1,4,5-trisphosphate + 6 H+ + diglyceride (1-16:0, 2-18:1) | nucleus | 3.1.4.11 | PLC1 | 17382260
phosphatidylinositol 4-kinase (1-16:1, 2-18:1), nucleus | ATP + H+ + 1-phosphatidyl-1D-myo-inositol (1-16:1, 2-18:1) -> ADP + 1-phosphatidyl-1D-myo-inositol 4-phosphate (1-16:1, 2-18:1) | nucleus | 2.7.1.67 | PIK1 | 22345606
PI 4-P 5-kinase (1-16:1, 2-18:1), nucleus | ATP + H+ + 1-phosphatidyl-1D-myo-inositol 4-phosphate (1-16:1, 2-18:1) -> ADP + 1-phosphatidyl-1D-myo-inositol 4,5-bisphosphate (1-16:1, 2-18:1) | nucleus | 2.7.1.68 | MSS4 | 22345606
PI 4,5-P2 phospholipase C (1-16:1, 2-18:1), nucleus | H2O + 1-phosphatidyl-1D-myo-inositol 4,5-bisphosphate (1-16:1, 2-18:1) -> 1D-myo-inositol 1,4,5-trisphosphate + 6 H+ + diglyceride (1-16:1, 2-18:1) | nucleus | 3.1.4.11 | PLC1 | 17382260
phosphatidylinositol 4-kinase (1-18:0, 2-18:1), nucleus | ATP + H+ + 1-phosphatidyl-1D-myo-inositol (1-18:0, 2-18:1) -> ADP + 1-phosphatidyl-1D-myo-inositol 4-phosphate (1-18:0, 2-18:1) | nucleus | 2.7.1.67 | PIK1 | 22345606
PI 4-P 5-kinase (1-18:0, 2-18:1), nucleus | ATP + H+ + 1-phosphatidyl-1D-myo-inositol 4-phosphate (1-18:0, 2-18:1) -> ADP + 1-phosphatidyl-1D-myo-inositol 4,5-bisphosphate (1-18:0, 2-18:1) | nucleus | 2.7.1.68 | MSS4 | 22345606
PI 4,5-P2 phospholipase C (1-18:0, 2-18:1), nucleus | H2O + 1-phosphatidyl-1D-myo-inositol 4,5-bisphosphate (1-18:0, 2-18:1) -> 1D-myo-inositol 1,4,5-trisphosphate + 6 H+ + diglyceride (1-18:0, 2-18:1) | nucleus | 3.1.4.11 | PLC1 | 17382260
phosphatidylinositol 4-kinase (1-18:1, 2-18:1), nucleus | ATP + H+ + 1-phosphatidyl-1D-myo-inositol (1-18:1, 2-18:1) -> ADP + 1-phosphatidyl-1D-myo-inositol 4-phosphate (1-18:1, 2-18:1) | nucleus | 2.7.1.67 | PIK1 | 22345606
PI 4-P 5-kinase (1-18:1, 2-18:1), nucleus | ATP + H+ + 1-phosphatidyl-1D-myo-inositol 4-phosphate (1-18:1, 2-18:1) -> ADP + 1-phosphatidyl-1D-myo-inositol 4,5-bisphosphate (1-18:1, 2-18:1) | nucleus | 2.7.1.68 | MSS4 | 22345606
PI 4,5-P2 phospholipase C (1-18:1, 2-18:1), nucleus | H2O + 1-phosphatidyl-1D-myo-inositol 4,5-bisphosphate (1-18:1, 2-18:1) -> 1D-myo-inositol 1,4,5-trisphosphate + 6 H+ + diglyceride (1-18:1, 2-18:1) | nucleus | 3.1.4.11 | PLC1 | 17382260
phosphatidylinositol 3-kinase (1-16:0, 2-16:1), vacuolar membrane | H+ + 1-phosphatidyl-1D-myo-inositol (1-16:0, 2-16:1) + ATP -> ADP + 1-phosphatidyl-1D-myo-inositol 3-phosphate (1-16:0, 2-16:1) | vacuolar membrane | 2.7.1.137, 2.7.11.1 | (VPS15 and VPS34) or (VPS15 and VPS34 and VPS30 and VPS38) or (VPS15 and VPS34 and ATG14 and VPS30 and ATG38) | 22345606
PI 3-P 5-kinase (1-16:0, 2-16:1), vacuolar membrane | H+ + ATP + 1-phosphatidyl-1D-myo-inositol 3-phosphate (1-16:0, 2-16:1) -> ADP + 1-phosphatidyl-1D-myo-inositol 3,5-bisphosphate (1-16:0, 2-16:1) | vacuolar membrane | 2.7.1.150 | FAB1 | 22345606
PI 3,5-P2 phosphatase (1-16:0, 2-16:1), vacuolar membrane | H2O + 1-phosphatidyl-1D-myo-inositol 3,5-bisphosphate (1-16:0, 2-16:1) -> phosphate + 2 H+ + 1-phosphatidyl-1D-myo-inositol 3-phosphate (1-16:0, 2-16:1) | vacuolar membrane | 3.1.3.- | FAB1 and FIG4 and ATG18 and VAC7 and VAC14 | 22345606
phosphatidylinositol 3-kinase (1-16:1, 2-16:1), vacuolar membrane | H+ + ATP + 1-phosphatidyl-1D-myo-inositol (1-16:1, 2-16:1) -> ADP + 1-phosphatidyl-1D-myo-inositol 3-phosphate (1-16:1, 2-16:1) | vacuolar membrane | 2.7.1.137, 2.7.11.1 | (VPS15 and VPS34) or (VPS15 and VPS34 and VPS30 and VPS38) or (VPS15 and VPS34 and ATG14 and VPS30 and ATG38) | 22345606
PI 3-P 5-kinase (1-16:1, 2-16:1), vacuolar membrane | H+ + ATP + 1-phosphatidyl-1D-myo-inositol 3-phosphate (1-16:1, 2-16:1) -> ADP + 1-phosphatidyl-1D-myo-inositol 3,5-bisphosphate (1-16:1, 2-16:1) | vacuolar membrane | 2.7.1.150 | FAB1 | 22345606
PI 3,5-P2 phosphatase (1-16:1, 2-16:1), vacuolar membrane | H2O + 1-phosphatidyl-1D-myo-inositol 3,5-bisphosphate (1-16:1, 2-16:1) -> phosphate + 2 H+ + 1-phosphatidyl-1D-myo-inositol 3-phosphate (1-16:1, 2-16:1) | vacuolar membrane | 3.1.3.- | FAB1 and FIG4 and ATG18 and VAC7 and VAC14 | 22345606
phosphatidylinositol 3-kinase (1-18:0, 2-16:1), vacuolar membrane | H+ + ATP + 1-phosphatidyl-1D-myo-inositol (1-18:0, 2-16:1) -> ADP + 1-phosphatidyl-1D-myo-inositol 3-phosphate (1-18:0, 2-16:1) | vacuolar membrane | 2.7.1.137, 2.7.11.1 | (VPS15 and VPS34) or (VPS15 and VPS34 and VPS30 and VPS38) or (VPS15 and VPS34 and ATG14 and VPS30 and ATG38) | 22345606
PI 3-P 5-kinase (1-18:0, 2-16:1), vacuolar membrane | H+ + ATP + 1-phosphatidyl-1D-myo-inositol 3-phosphate (1-18:0, 2-16:1) -> ADP + 1-phosphatidyl-1D-myo-inositol 3,5-bisphosphate (1-18:0, 2-16:1) | vacuolar membrane | 2.7.1.150 | FAB1 | 22345606
PI 3,5-P2 phosphatase (1-18:0, 2-16:1), vacuolar membrane | H2O + 1-phosphatidyl-1D-myo-inositol 3,5-bisphosphate (1-18:0, 2-16:1) -> phosphate + 2 H+ + 1-phosphatidyl-1D-myo-inositol 3-phosphate (1-18:0, 2-16:1) | vacuolar membrane | 3.1.3.- | FAB1 and FIG4 and ATG18 and VAC7 and VAC14 | 22345606
phosphatidylinositol 3-kinase (1-18:1, 2-16:1), vacuolar membrane | H+ + ATP + 1-phosphatidyl-1D-myo-inositol (1-18:1, 2-16:1) -> ADP + 1-phosphatidyl-1D-myo-inositol 3-phosphate (1-18:1, 2-16:1) | vacuolar membrane | 2.7.1.137, 2.7.11.1 | (VPS15 and VPS34) or (VPS15 and VPS34 and VPS30 and VPS38) or (VPS15 and VPS34 and ATG14 and VPS30 and ATG38) | 22345606
PI 3-P 5-kinase (1-18:1, 2-16:1), vacuolar membrane | H+ + ATP + 1-phosphatidyl-1D-myo-inositol 3-phosphate (1-18:1, 2-16:1) -> ADP + 1-phosphatidyl-1D-myo-inositol 3,5-bisphosphate (1-18:1, 2-16:1) | vacuolar membrane | 2.7.1.150 | FAB1 | 22345606
PI 3,5-P2 phosphatase (1-18:1, 2-16:1), vacuolar membrane | H2O + 1-phosphatidyl-1D-myo-inositol 3,5-bisphosphate (1-18:1, 2-16:1) -> phosphate + 2 H+ + 1-phosphatidyl-1D-myo-inositol 3-phosphate (1-18:1, 2-16:1) | vacuolar membrane | 3.1.3.- | FAB1 and FIG4 and ATG18 and VAC7 and VAC14 | 22345606
phosphatidylinositol 3-kinase (1-16:0, 2-18:1), vacuolar membrane | H+ + ATP + 1-phosphatidyl-1D-myo-inositol (1-16:0, 2-18:1) -> ADP + 1-phosphatidyl-1D-myo-inositol 3-phosphate (1-16:0, 2-18:1) | vacuolar membrane | 2.7.1.137, 2.7.11.1 | (VPS15 and VPS34) or (VPS15 and VPS34 and VPS30 and VPS38) or (VPS15 and VPS34 and ATG14 and VPS30 and ATG38) | 22345606
PI 3-P 5-kinase (1-16:0, 2-18:1), vacuolar membrane | H+ + ATP + 1-phosphatidyl-1D-myo-inositol 3-phosphate (1-16:0, 2-18:1) -> ADP + 1-phosphatidyl-1D-myo-inositol 3,5-bisphosphate (1-16:0, 2-18:1) | vacuolar membrane | 2.7.1.150 | FAB1 | 22345606
PI 3,5-P2 phosphatase (1-16:0, 2-18:1), vacuolar membrane | H2O + 1-phosphatidyl-1D-myo-inositol 3,5-bisphosphate (1-16:0, 2-18:1) -> phosphate + 2 H+ + 1-phosphatidyl-1D-myo-inositol 3-phosphate (1-16:0, 2-18:1) | vacuolar membrane | 3.1.3.- | FAB1 and FIG4 and ATG18 and VAC7 and VAC14 | 22345606
phosphatidylinositol 3-kinase (1-16:1, 2-18:1), vacuolar membrane | H+ + ATP + 1-phosphatidyl-1D-myo-inositol (1-16:1, 2-18:1) -> ADP + 1-phosphatidyl-1D-myo-inositol 3-phosphate (1-16:1, 2-18:1) | vacuolar membrane | 2.7.1.137, 2.7.11.1 | (VPS15 and VPS34) or (VPS15 and VPS34 and VPS30 and VPS38) or (VPS15 and VPS34 and ATG14 and VPS30 and ATG38) | 22345606
PI 3-P 5-kinase (1-16:1, 2-18:1), vacuolar membrane | H+ + ATP + 1-phosphatidyl-1D-myo-inositol 3-phosphate (1-16:1, 2-18:1) -> ADP + 1-phosphatidyl-1D-myo-inositol 3,5-bisphosphate (1-16:1, 2-18:1) | vacuolar membrane | 2.7.1.150 | FAB1 | 22345606
PI 3,5-P2 phosphatase (1-16:1, 2-18:1), vacuolar membrane | H2O + 1-phosphatidyl-1D-myo-inositol 3,5-bisphosphate (1-16:1, 2-18:1) -> phosphate + 2 H+ + 1-phosphatidyl-1D-myo-inositol 3-phosphate (1-16:1, 2-18:1) | vacuolar membrane | 3.1.3.- | FAB1 and FIG4 and ATG18 and VAC7 and VAC14 | 22345606
phosphatidylinositol 3-kinase (1-18:0, 2-18:1), vacuolar membrane | H+ + ATP + 1-phosphatidyl-1D-myo-inositol (1-18:0, 2-18:1) -> ADP + 1-phosphatidyl-1D-myo-inositol 3-phosphate (1-18:0, 2-18:1) | vacuolar membrane | 2.7.1.137, 2.7.11.1 | (VPS15 and VPS34) or (VPS15 and VPS34 and VPS30 and VPS38) or (VPS15 and VPS34 and ATG14 and VPS30 and ATG38) | 22345606
PI 3-P 5-kinase (1-18:0, 2-18:1), vacuolar membrane | H+ + ATP + 1-phosphatidyl-1D-myo-inositol 3-phosphate (1-18:0, 2-18:1) -> ADP + 1-phosphatidyl-1D-myo-inositol 3,5-bisphosphate (1-18:0, 2-18:1) | vacuolar membrane | 2.7.1.150 | FAB1 | 22345606
PI 3,5-P2 phosphatase (1-18:0, 2-18:1), vacuolar membrane | H2O + 1-phosphatidyl-1D-myo-inositol 3,5-bisphosphate (1-18:0, 2-18:1) -> phosphate + 2 H+ + 1-phosphatidyl-1D-myo-inositol 3-phosphate (1-18:0, 2-18:1) | vacuolar membrane | 3.1.3.- | FAB1 and FIG4 and ATG18 and VAC7 and VAC14 | 22345606
phosphatidylinositol 3-kinase (1-18:1, 2-18:1), vacuolar membrane | H+ + ATP + 1-phosphatidyl-1D-myo-inositol (1-18:1, 2-18:1) -> ADP + 1-phosphatidyl-1D-myo-inositol 3-phosphate (1-18:1, 2-18:1) | vacuolar membrane | 2.7.1.137, 2.7.11.1 | (VPS15 and VPS34) or (VPS15 and VPS34 and VPS30 and VPS38) or (VPS15 and VPS34 and ATG14 and VPS30 and ATG38) | 22345606
PI 3-P 5-kinase (1-18:1, 2-18:1), vacuolar membrane | H+ + ATP + 1-phosphatidyl-1D-myo-inositol 3-phosphate (1-18:1, 2-18:1) -> ADP + 1-phosphatidyl-1D-myo-inositol 3,5-bisphosphate (1-18:1, 2-18:1) | vacuolar membrane | 2.7.1.150 | FAB1 | 22345606
PI 3,5-P2 phosphatase (1-18:1, 2-18:1), vacuolar membrane | H2O + 1-phosphatidyl-1D-myo-inositol 3,5-bisphosphate (1-18:1, 2-18:1) -> phosphate + 2 H+ + 1-phosphatidyl-1D-myo-inositol 3-phosphate (1-18:1, 2-18:1) | vacuolar membrane | 3.1.3.- | FAB1 and FIG4 and ATG18 and VAC7 and VAC14 | 22345606
PI 4,5-P2 phospholipase C (1-16:0, 2-16:1), cytoplasm | H2O + 1-phosphatidyl-1D-myo-inositol 4,5-bisphosphate (1-16:0, 2-16:1) -> 6 H+ + diglyceride (1-16:0, 2-16:1) + 1D-myo-inositol 1,4,5-trisphosphate | cytoplasm | 3.1.4.11 | PLC1 | 17382260
PI 4,5-P2 phospholipase C (1-16:1, 2-16:1), cytoplasm | H2O + 1-phosphatidyl-1D-myo-inositol 4,5-bisphosphate (1-16:1, 2-16:1) -> 6 H+ + 1D-myo-inositol 1,4,5-trisphosphate + diglyceride (1-16:1, 2-16:1) | cytoplasm | 3.1.4.11 | PLC1 | 17382260
PI 4,5-P2 phospholipase C (1-18:0, 2-16:1), cytoplasm | H2O + 1-phosphatidyl-1D-myo-inositol 4,5-bisphosphate (1-18:0, 2-16:1) -> 6 H+ + 1D-myo-inositol 1,4,5-trisphosphate + diglyceride (1-18:0, 2-16:1) | cytoplasm | 3.1.4.11 | PLC1 | 17382260
PI 4,5-P2 phospholipase C (1-18:1, 2-16:1), cytoplasm | H2O + 1-phosphatidyl-1D-myo-inositol 4,5-bisphosphate (1-18:1, 2-16:1) -> 6 H+ + 1D-myo-inositol 1,4,5-trisphosphate + diglyceride (1-18:1, 2-16:1) | cytoplasm | 3.1.4.11 | PLC1 | 17382260
PI 4,5-P2 phospholipase C (1-16:0, 2-18:1), cytoplasm | H2O + 1-phosphatidyl-1D-myo-inositol 4,5-bisphosphate (1-16:0, 2-18:1) -> 6 H+ + 1D-myo-inositol 1,4,5-trisphosphate + diglyceride (1-16:0, 2-18:1) | cytoplasm | 3.1.4.11 | PLC1 | 17382260
PI 4,5-P2 phospholipase C (1-16:1, 2-18:1), cytoplasm | H2O + 1-phosphatidyl-1D-myo-inositol 4,5-bisphosphate (1-16:1, 2-18:1) -> 6 H+ + 1D-myo-inositol 1,4,5-trisphosphate + diglyceride (1-16:1, 2-18:1) | cytoplasm | 3.1.4.11 | PLC1 | 17382260
PI 4,5-P2 phospholipase C (1-18:0, 2-18:1), cytoplasm | H2O + 1-phosphatidyl-1D-myo-inositol 4,5-bisphosphate (1-18:0, 2-18:1) -> 6 H+ + 1D-myo-inositol 1,4,5-trisphosphate + diglyceride (1-18:0, 2-18:1) | cytoplasm | 3.1.4.11 | PLC1 | 17382260
PI 4,5-P2 phospholipase C (1-18:1, 2-18:1), cytoplasm | H2O + 1-phosphatidyl-1D-myo-inositol 4,5-bisphosphate (1-18:1, 2-18:1) -> 6 H+ + 1D-myo-inositol 1,4,5-trisphosphate + diglyceride (1-18:1, 2-18:1) | cytoplasm | 3.1.4.11 | PLC1 | 17382260
PI 3-P phosphatase (1-16:0, 2-16:1), ER membrane | H2O + 1-phosphatidyl-1D-myo-inositol 3-phosphate (1-16:0, 2-16:1) -> 2 H+ + phosphate + 1-phosphatidyl-1D-myo-inositol (1-16:0, 2-16:1) | endoplasmic reticulum membrane | 3.1.3.- | SAC1 | 22345606
PI 3-P phosphatase (1-16:1, 2-16:1), ER membrane | H2O + 1-phosphatidyl-1D-myo-inositol 3-phosphate (1-16:1, 2-16:1) -> 2 H+ + phosphate + 1-phosphatidyl-1D-myo-inositol (1-16:1, 2-16:1) | endoplasmic reticulum membrane | 3.1.3.- | SAC1 | 22345606
PI 3-P phosphatase (1-18:0, 2-16:1), ER membrane | H2O + 1-phosphatidyl-1D-myo-inositol 3-phosphate (1-18:0, 2-16:1) -> 2 H+ + phosphate + 1-phosphatidyl-1D-myo-inositol (1-18:0, 2-16:1) | endoplasmic reticulum membrane | 3.1.3.- | SAC1 | 22345606
PI 3-P phosphatase (1-18:1, 2-16:1), ER membrane | H2O + 1-phosphatidyl-1D-myo-inositol 3-phosphate (1-18:1, 2-16:1) -> 2 H+ + phosphate + 1-phosphatidyl-1D-myo-inositol (1-18:1, 2-16:1) | endoplasmic reticulum membrane | 3.1.3.- | SAC1 | 22345606
PI 3-P phosphatase (1-16:0, 2-18:1), ER membrane | H2O + 1-phosphatidyl-1D-myo-inositol 3-phosphate (1-16:0, 2-18:1) -> 2 H+ + phosphate + 1-phosphatidyl-1D-myo-inositol (1-16:0, 2-18:1) | endoplasmic reticulum membrane | 3.1.3.- | SAC1 | 22345606
PI 3-P phosphatase (1-16:1, 2-18:1), ER membrane | H2O + 1-phosphatidyl-1D-myo-inositol 3-phosphate (1-16:1, 2-18:1) -> 2 H+ + phosphate + 1-phosphatidyl-1D-myo-inositol (1-16:1, 2-18:1) | endoplasmic reticulum membrane | 3.1.3.- | SAC1 | 22345606
PI 3-P phosphatase (1-18:0, 2-18:1), ER membrane | H2O + 1-phosphatidyl-1D-myo-inositol 3-phosphate (1-18:0, 2-18:1) -> 2 H+ + phosphate + 1-phosphatidyl-1D-myo-inositol (1-18:0, 2-18:1) | endoplasmic reticulum membrane | 3.1.3.- | SAC1 | 22345606
PI 3-P phosphatase (1-18:1, 2-18:1), ER membrane | H2O + 1-phosphatidyl-1D-myo-inositol 3-phosphate (1-18:1, 2-18:1) -> 2 H+ + phosphate + 1-phosphatidyl-1D-myo-inositol (1-18:1, 2-18:1) | endoplasmic reticulum membrane | 3.1.3.- | SAC1 | 22345606
PI 3-P phosphatase (1-16:0, 2-16:1), Golgi membrane | H2O + 1-phosphatidyl-1D-myo-inositol 3-phosphate (1-16:0, 2-16:1) -> phosphate + 2 H+ + 1-phosphatidyl-1D-myo-inositol (1-16:0, 2-16:1) | Golgi membrane | 3.1.3.- | SAC1 | 22345606
phosphatidylinositol 4-kinase (1-16:0, 2-16:1), Golgi membrane | H+ + 1-phosphatidyl-1D-myo-inositol (1-16:0, 2-16:1) + ATP -> ADP + 1-phosphatidyl-1D-myo-inositol 4-phosphate (1-16:0, 2-16:1) | Golgi membrane | 2.7.1.67 | FRQ1 and PIK1 | 22345606
PI 4-P phosphatase (1-16:0, 2-16:1), Golgi membrane | H2O + 1-phosphatidyl-1D-myo-inositol 4-phosphate (1-16:0, 2-16:1) -> phosphate + 2 H+ + 1-phosphatidyl-1D-myo-inositol (1-16:0, 2-16:1) | Golgi membrane | 3.1.3.- | SAC1 | 22345606
PI 3-P phosphatase (1-16:1, 2-16:1), Golgi membrane | H2O + 1-phosphatidyl-1D-myo-inositol 3-phosphate (1-16:1, 2-16:1) -> phosphate + 2 H+ + 1-phosphatidyl-1D-myo-inositol (1-16:1, 2-16:1) | Golgi membrane | 3.1.3.- | SAC1 | 22345606
phosphatidylinositol 4-kinase (1-16:1, 2-16:1), Golgi membrane | H+ + ATP + 1-phosphatidyl-1D-myo-inositol (1-16:1, 2-16:1) -> ADP + 1-phosphatidyl-1D-myo-inositol 4-phosphate (1-16:1, 2-16:1) | Golgi membrane | 2.7.1.67 | FRQ1 and PIK1 | 22345606
PI 4-P phosphatase (1-16:1, 2-16:1), Golgi membrane | H2O + 1-phosphatidyl-1D-myo-inositol 4-phosphate (1-16:1, 2-16:1) -> phosphate + 2 H+ + 1-phosphatidyl-1D-myo-inositol (1-16:1, 2-16:1) | Golgi membrane | 3.1.3.- | SAC1 | 22345606
PI 3-P phosphatase (1-18:0, 2-16:1), Golgi membrane | H2O + 1-phosphatidyl-1D-myo-inositol 3-phosphate (1-18:0, 2-16:1) -> phosphate + 2 H+ + 1-phosphatidyl-1D-myo-inositol (1-18:0, 2-16:1) | Golgi membrane | 3.1.3.- | SAC1 | 22345606
phosphatidylinositol 4-kinase (1-18:0, 2-16:1), Golgi membrane | H+ + ATP + 1-phosphatidyl-1D-myo-inositol (1-18:0, 2-16:1) -> ADP + 1-phosphatidyl-1D-myo-inositol 4-phosphate (1-18:0, 2-16:1) | Golgi membrane | 2.7.1.67 | FRQ1 and PIK1 | 22345606
PI 4-P phosphatase (1-18:0, 2-16:1), Golgi membrane | H2O + 1-phosphatidyl-1D-myo-inositol 4-phosphate (1-18:0, 2-16:1) -> phosphate + 2 H+ + 1-phosphatidyl-1D-myo-inositol (1-18:0, 2-16:1) | Golgi membrane | 3.1.3.- | SAC1 | 22345606
PI 3-P phosphatase (1-18:1, 2-16:1), Golgi membrane | H2O + 1-phosphatidyl-1D-myo-inositol 3-phosphate (1-18:1, 2-16:1) -> phosphate + 2 H+ + 1-phosphatidyl-1D-myo-inositol (1-18:1, 2-16:1) | Golgi membrane | 3.1.3.- | SAC1 | 22345606
phosphatidylinositol 4-kinase (1-18:1, 2-16:1), Golgi membrane | H+ + ATP + 1-phosphatidyl-1D-myo-inositol (1-18:1, 2-16:1) -> ADP + 1-phosphatidyl-1D-myo-inositol 4-phosphate (1-18:1, 2-16:1) | Golgi membrane | 2.7.1.67 | FRQ1 and PIK1 | 22345606
PI 4-P phosphatase (1-18:1, 2-16:1), Golgi membrane | H2O + 1-phosphatidyl-1D-myo-inositol 4-phosphate (1-18:1, 2-16:1) -> phosphate + 2 H+ + 1-phosphatidyl-1D-myo-inositol (1-18:1, 2-16:1) | Golgi membrane | 3.1.3.- | SAC1 | 22345606
PI 3-P phosphatase (1-16:0, 2-18:1), Golgi membrane | H2O + 1-phosphatidyl-1D-myo-inositol 3-phosphate (1-16:0, 2-18:1) -> phosphate + 2 H+ + 1-phosphatidyl-1D-myo-inositol (1-16:0, 2-18:1) | Golgi membrane | 3.1.3.- | SAC1 | 22345606
phosphatidylinositol 4-kinase (1-16:0, 2-18:1), Golgi membrane | H+ + ATP + 1-phosphatidyl-1D-myo-inositol (1-16:0, 2-18:1) -> ADP + 1-phosphatidyl-1D-myo-inositol 4-phosphate (1-16:0, 2-18:1) | Golgi membrane | 2.7.1.67 | FRQ1 and PIK1 | 22345606
PI 4-P phosphatase (1-16:0, 2-18:1), Golgi membrane | H2O + 1-phosphatidyl-1D-myo-inositol 4-phosphate (1-16:0, 2-18:1) -> phosphate + 2 H+ + 1-phosphatidyl-1D-myo-inositol (1-16:0, 2-18:1) | Golgi membrane | 3.1.3.- | SAC1 | 22345606
PI 3-P phosphatase (1-16:1, 2-18:1), Golgi membrane | H2O + 1-phosphatidyl-1D-myo-inositol 3-phosphate (1-16:1, 2-18:1) -> phosphate + 2 H+ + 1-phosphatidyl-1D-myo-inositol (1-16:1, 2-18:1) | Golgi membrane | 3.1.3.- | SAC1 | 22345606